Histidine metabolism in Homo sapiens
Subsystem of ecModel_batch (SysBioChalmers/EnzymeConstrained_humanModels), a genome-scale metabolic model of Homo sapiens. It holds 105 reactions and 32 genes.

1. (No1)
   H+ [cytosol] + histidine [cytosol] + 0.00016057 prot_P19113 [extracellular] -> CO2 [cytosol] + histamine [cytosol]
   Genes: HDC

2. (arm)
   H2O + histamine + O2 -> pmet_HMR_8783  (cytosol)
   Genes: AOC3 or AOC2

3. (No1)
   2.5253e-06 prot_Q16853 [extracellular] + pmet_HMR_8783 [cytosol] -> H+ [cytosol] + H2O2 [cytosol] + imidazole-4-acetaldehyde [cytosol] + NH3 [cytosol]
   Genes: AOC3

4. (arm)
   H2O + imidazole-4-acetaldehyde + NAD+ -> pmet_HMR_8784  (cytosol)
   Genes: ALDH3A2 or ALDH2 or ALDH1B1 or ALDH9A1

5. (No1)
   7.9365e-05 prot_P51648 [extracellular] + pmet_HMR_8784 [cytosol] -> 2 H+ [cytosol] + imidazole-4-acetate [cytosol] + NADH [cytosol]
   Genes: ALDH3A2

6. (No2)
   7.9365e-05 prot_P05091 [extracellular] + pmet_HMR_8784 [cytosol] -> 2 H+ [cytosol] + imidazole-4-acetate [cytosol] + NADH [cytosol]
   Genes: ALDH2

7. (No3)
   7.9365e-05 prot_P30837 [extracellular] + pmet_HMR_8784 [cytosol] -> 2 H+ [cytosol] + imidazole-4-acetate [cytosol] + NADH [cytosol]
   Genes: ALDH1B1

8. (No4)
   7.9365e-05 prot_P49189 [extracellular] + pmet_HMR_8784 [cytosol] -> 2 H+ [cytosol] + imidazole-4-acetate [cytosol] + NADH [cytosol]
   Genes: ALDH9A1

9. (No2)
   2.5253e-06 prot_O75106 [extracellular] + pmet_HMR_8783 [cytosol] -> H+ [cytosol] + H2O2 [cytosol] + imidazole-4-acetaldehyde [cytosol] + NH3 [cytosol]
   Genes: AOC2

10. (arm)
   H2O + N-methylhistamine + O2 -> pmet_HMR_4430  (cytosol)
   Genes: AOC3 or AOC2

11. (No1)
   2.5253e-06 prot_Q16853 [extracellular] + pmet_HMR_4430 [cytosol] -> H+ [cytosol] + H2O2 [cytosol] + methylimidazole-acetaldehyde [cytosol] + NH3 [cytosol]
   Genes: AOC3

12. (No1)
   H2O [cytosol] + methylimidazole-acetaldehyde [cytosol] + NAD+ [cytosol] + 6.132e-06 prot_P47895 [extracellular] -> 2 H+ [cytosol] + methylimidazoleacetic acid [cytosol] + NADH [cytosol]
   Genes: ALDH1A3

13. (No2)
   2.5253e-06 prot_O75106 [extracellular] + pmet_HMR_4430 [cytosol] -> H+ [cytosol] + H2O2 [cytosol] + methylimidazole-acetaldehyde [cytosol] + NH3 [cytosol]
   Genes: AOC2

14. (No1)
   histidine [cytosol] + 1.0893e-06 prot_P42357 [extracellular] -> H+ [cytosol] + NH3 [cytosol] + urocanate [cytosol]
   Genes: HAL

15. (No1)
   H2O [cytosol] + urocanate [cytosol] + 6.9502e-05 prot_Q96N76 [extracellular] -> 4-imidazolone-5-propanoate [cytosol]
   Genes: UROC1

16. (No1)
   4-imidazolone-5-propanoate [cytosol] + H2O [cytosol] + 6.1728e-07 prot_Q96NU7 [extracellular] -> H+ [cytosol] + N-formimino-L-glutamate [cytosol]
   Genes: AMDHD1

17. (arm)
   GSH + urocanate -> pmet_HMR_5337  (cytosol)
   Genes: COX10 or ARID4B or DHDDS or UBIAD1 or TYW2

18. (No1)
   pmet_HMR_5337 [cytosol] + 2.0276e-07 prot_Q12887 [extracellular] -> S-[2-carboxy-1-(1H-imidazol-4-yl)ethyl]glutathione [cytosol]
   Genes: COX10

19. (arm)
   2 H+ + H2O + S-[2-carboxy-1-(1H-imidazol-4-yl)ethyl]glutathione -> pmet_HMR_5336  (cytosol)
   Genes: SIRT2 or SIRT6 or ACER3 or SIRT1 or SIRT5 or OARD1 or MACROD1 or NAAA or SIRT3 or NTAQ1 or NTAN1 or MACROD2 or SIRT7

20. (No1)
   pmet_HMR_5336 [cytosol] + 1.6614e-07 prot_Q8IXJ6 [extracellular] -> glutamate [cytosol] + glycine [cytosol] + S-[2-carboxy-1-(1H-imidazol-4-yl)ethyl]-L-cysteine [cytosol]
   Genes: SIRT2

21. (reversible) (arm)
   glutamate + glycine + S-[2-carboxy-1-(1H-imidazol-4-yl)ethyl]-L-cysteine -> pmet_HMR_5336_REV  (cytosol)
   Genes: SIRT2 or SIRT6 or ACER3 or SIRT1 or SIRT5 or OARD1 or MACROD1 or NAAA or SIRT3 or NTAQ1 or NTAN1 or MACROD2 or SIRT7

22. (reversible) (No1)
   1.6614e-07 prot_Q8IXJ6 [extracellular] + pmet_HMR_5336_REV [cytosol] -> 2 H+ [cytosol] + H2O [cytosol] + S-[2-carboxy-1-(1H-imidazol-4-yl)ethyl]glutathione [cytosol]
   Genes: SIRT2

23. (reversible) (arm)
   S-[2-carboxy-1-(1H-imidazol-4-yl)ethyl]glutathione -> pmet_HMR_5337_REV  (cytosol)
   Genes: COX10 or ARID4B or DHDDS or UBIAD1 or TYW2

24. (reversible) (No1)
   2.8935e-08 prot_Q12887 [extracellular] + pmet_HMR_5337_REV [cytosol] -> GSH [cytosol] + urocanate [cytosol]
   Genes: COX10

25. (reversible) (No2)
   2.8935e-08 prot_Q4LE39 [extracellular] + pmet_HMR_5337_REV [cytosol] -> GSH [cytosol] + urocanate [cytosol]
   Genes: ARID4B

26. (reversible) (No3)
   2.8935e-08 prot_Q86SQ9 [extracellular] + pmet_HMR_5337_REV [cytosol] -> GSH [cytosol] + urocanate [cytosol]
   Genes: DHDDS

27. (reversible) (No4)
   2.8935e-08 prot_Q9Y5Z9 [extracellular] + pmet_HMR_5337_REV [cytosol] -> GSH [cytosol] + urocanate [cytosol]
   Genes: UBIAD1

28. (reversible) (No5)
   2.8935e-08 prot_Q53H54 [extracellular] + pmet_HMR_5337_REV [cytosol] -> GSH [cytosol] + urocanate [cytosol]
   Genes: TYW2

29. (reversible) (No2)
   1.6614e-07 prot_Q8N6T7 [extracellular] + pmet_HMR_5336_REV [cytosol] -> 2 H+ [cytosol] + H2O [cytosol] + S-[2-carboxy-1-(1H-imidazol-4-yl)ethyl]glutathione [cytosol]
   Genes: SIRT6

30. (reversible) (No3)
   1.6614e-07 prot_Q9NUN7 [extracellular] + pmet_HMR_5336_REV [cytosol] -> 2 H+ [cytosol] + H2O [cytosol] + S-[2-carboxy-1-(1H-imidazol-4-yl)ethyl]glutathione [cytosol]
   Genes: ACER3

31. (reversible) (No4)
   1.6614e-07 prot_Q96EB6 [extracellular] + pmet_HMR_5336_REV [cytosol] -> 2 H+ [cytosol] + H2O [cytosol] + S-[2-carboxy-1-(1H-imidazol-4-yl)ethyl]glutathione [cytosol]
   Genes: SIRT1

32. (reversible) (No5)
   1.6614e-07 prot_Q9NXA8 [extracellular] + pmet_HMR_5336_REV [cytosol] -> 2 H+ [cytosol] + H2O [cytosol] + S-[2-carboxy-1-(1H-imidazol-4-yl)ethyl]glutathione [cytosol]
   Genes: SIRT5

33. (reversible) (No6)
   1.6614e-07 prot_Q9Y530 [extracellular] + pmet_HMR_5336_REV [cytosol] -> 2 H+ [cytosol] + H2O [cytosol] + S-[2-carboxy-1-(1H-imidazol-4-yl)ethyl]glutathione [cytosol]
   Genes: OARD1

34. (reversible) (No7)
   1.6614e-07 prot_Q9BQ69 [extracellular] + pmet_HMR_5336_REV [cytosol] -> 2 H+ [cytosol] + H2O [cytosol] + S-[2-carboxy-1-(1H-imidazol-4-yl)ethyl]glutathione [cytosol]
   Genes: MACROD1

35. (reversible) (No8)
   1.6614e-07 prot_Q02083 [extracellular] + pmet_HMR_5336_REV [cytosol] -> 2 H+ [cytosol] + H2O [cytosol] + S-[2-carboxy-1-(1H-imidazol-4-yl)ethyl]glutathione [cytosol]
   Genes: NAAA

36. (reversible) (No9)
   1.6614e-07 prot_Q9NTG7 [extracellular] + pmet_HMR_5336_REV [cytosol] -> 2 H+ [cytosol] + H2O [cytosol] + S-[2-carboxy-1-(1H-imidazol-4-yl)ethyl]glutathione [cytosol]
   Genes: SIRT3

37. (reversible) (No10)
   1.6614e-07 prot_Q96HA8 [extracellular] + pmet_HMR_5336_REV [cytosol] -> 2 H+ [cytosol] + H2O [cytosol] + S-[2-carboxy-1-(1H-imidazol-4-yl)ethyl]glutathione [cytosol]
   Genes: NTAQ1

38. (reversible) (No11)
   1.6614e-07 prot_Q96AB6 [extracellular] + pmet_HMR_5336_REV [cytosol] -> 2 H+ [cytosol] + H2O [cytosol] + S-[2-carboxy-1-(1H-imidazol-4-yl)ethyl]glutathione [cytosol]
   Genes: NTAN1

39. (reversible) (No12)
   1.6614e-07 prot_A1Z1Q3 [extracellular] + pmet_HMR_5336_REV [cytosol] -> 2 H+ [cytosol] + H2O [cytosol] + S-[2-carboxy-1-(1H-imidazol-4-yl)ethyl]glutathione [cytosol]
   Genes: MACROD2

40. (reversible) (No13)
   1.6614e-07 prot_Q9NRC8 [extracellular] + pmet_HMR_5336_REV [cytosol] -> 2 H+ [cytosol] + H2O [cytosol] + S-[2-carboxy-1-(1H-imidazol-4-yl)ethyl]glutathione [cytosol]
   Genes: SIRT7

41. (arm)
   acetyl-CoA + S-[2-carboxy-1-(1H-imidazol-4-yl)ethyl]-L-cysteine -> pmet_HMR_5338  (cytosol)
   Genes: ELOVL5 or ELOVL1 or ELOVL6

42. (No1)
   pmet_HMR_5338 [cytosol] + 7.215e-06 prot_Q9NYP7 [extracellular] -> CoA [cytosol] + H+ [cytosol] + N-acetyl-S-[2-carboxy-1-(1H-imidazol-4-yl)ethyl]-L-cysteine [cytosol]
   Genes: ELOVL5

43. (arm)
   H2O + N-acetyl-S-[2-carboxy-1-(1H-imidazol-4-yl)ethyl]-L-cysteine -> pmet_HMR_5339  (cytosol)
   Genes: SIRT2 or SIRT6 or ACER3 or SIRT1 or SIRT5 or OARD1 or MACROD1 or NAAA or SIRT3 or NTAQ1 or NTAN1 or MACROD2 or SIRT7

44. (No1)
   1.6614e-07 prot_Q8IXJ6 [extracellular] + pmet_HMR_5339 [cytosol] -> acetate [cytosol] + S-[2-carboxy-1-(1H-imidazol-4-yl)ethyl]-L-cysteine [cytosol]
   Genes: SIRT2

45. (reversible) (arm)
   acetate + S-[2-carboxy-1-(1H-imidazol-4-yl)ethyl]-L-cysteine -> pmet_HMR_5339_REV  (cytosol)
   Genes: SIRT2 or SIRT6 or ACER3 or SIRT1 or SIRT5 or OARD1 or MACROD1 or NAAA or SIRT3 or NTAQ1 or NTAN1 or MACROD2 or SIRT7

46. (reversible) (No1)
   5.8603e-06 prot_Q8IXJ6 [extracellular] + pmet_HMR_5339_REV [cytosol] -> H2O [cytosol] + N-acetyl-S-[2-carboxy-1-(1H-imidazol-4-yl)ethyl]-L-cysteine [cytosol]
   Genes: SIRT2

47. (reversible) (No2)
   5.8603e-06 prot_Q8N6T7 [extracellular] + pmet_HMR_5339_REV [cytosol] -> H2O [cytosol] + N-acetyl-S-[2-carboxy-1-(1H-imidazol-4-yl)ethyl]-L-cysteine [cytosol]
   Genes: SIRT6

48. (reversible) (No3)
   5.8603e-06 prot_Q9NUN7 [extracellular] + pmet_HMR_5339_REV [cytosol] -> H2O [cytosol] + N-acetyl-S-[2-carboxy-1-(1H-imidazol-4-yl)ethyl]-L-cysteine [cytosol]
   Genes: ACER3

49. (reversible) (No4)
   5.8603e-06 prot_Q96EB6 [extracellular] + pmet_HMR_5339_REV [cytosol] -> H2O [cytosol] + N-acetyl-S-[2-carboxy-1-(1H-imidazol-4-yl)ethyl]-L-cysteine [cytosol]
   Genes: SIRT1

50. (reversible) (No5)
   5.8603e-06 prot_Q9NXA8 [extracellular] + pmet_HMR_5339_REV [cytosol] -> H2O [cytosol] + N-acetyl-S-[2-carboxy-1-(1H-imidazol-4-yl)ethyl]-L-cysteine [cytosol]
   Genes: SIRT5

51. (reversible) (No6)
   5.8603e-06 prot_Q9Y530 [extracellular] + pmet_HMR_5339_REV [cytosol] -> H2O [cytosol] + N-acetyl-S-[2-carboxy-1-(1H-imidazol-4-yl)ethyl]-L-cysteine [cytosol]
   Genes: OARD1

52. (reversible) (No7)
   5.8603e-06 prot_Q9BQ69 [extracellular] + pmet_HMR_5339_REV [cytosol] -> H2O [cytosol] + N-acetyl-S-[2-carboxy-1-(1H-imidazol-4-yl)ethyl]-L-cysteine [cytosol]
   Genes: MACROD1

53. (reversible) (No8)
   5.8603e-06 prot_Q02083 [extracellular] + pmet_HMR_5339_REV [cytosol] -> H2O [cytosol] + N-acetyl-S-[2-carboxy-1-(1H-imidazol-4-yl)ethyl]-L-cysteine [cytosol]
   Genes: NAAA

54. (reversible) (No9)
   5.8603e-06 prot_Q9NTG7 [extracellular] + pmet_HMR_5339_REV [cytosol] -> H2O [cytosol] + N-acetyl-S-[2-carboxy-1-(1H-imidazol-4-yl)ethyl]-L-cysteine [cytosol]
   Genes: SIRT3

55. (reversible) (No10)
   5.8603e-06 prot_Q96HA8 [extracellular] + pmet_HMR_5339_REV [cytosol] -> H2O [cytosol] + N-acetyl-S-[2-carboxy-1-(1H-imidazol-4-yl)ethyl]-L-cysteine [cytosol]
   Genes: NTAQ1

56. (reversible) (No11)
   5.8603e-06 prot_Q96AB6 [extracellular] + pmet_HMR_5339_REV [cytosol] -> H2O [cytosol] + N-acetyl-S-[2-carboxy-1-(1H-imidazol-4-yl)ethyl]-L-cysteine [cytosol]
   Genes: NTAN1

57. (reversible) (No12)
   5.8603e-06 prot_A1Z1Q3 [extracellular] + pmet_HMR_5339_REV [cytosol] -> H2O [cytosol] + N-acetyl-S-[2-carboxy-1-(1H-imidazol-4-yl)ethyl]-L-cysteine [cytosol]
   Genes: MACROD2

58. (reversible) (No13)
   5.8603e-06 prot_Q9NRC8 [extracellular] + pmet_HMR_5339_REV [cytosol] -> H2O [cytosol] + N-acetyl-S-[2-carboxy-1-(1H-imidazol-4-yl)ethyl]-L-cysteine [cytosol]
   Genes: SIRT7

59. (arm)
   H2O + S-[2-carboxy-1-(1H-imidazol-4-yl)ethyl]-L-cysteine -> pmet_HMR_5340  (cytosol)
   Genes: SIRT2 or SIRT6 or ACER3 or SIRT1 or SIRT5 or OARD1 or MACROD1 or NAAA or SIRT3 or NTAQ1 or NTAN1 or MACROD2 or SIRT7

60. (No1)
   1.6614e-07 prot_Q8IXJ6 [extracellular] + pmet_HMR_5340 [cytosol] -> NH4+ [cytosol] + S-[2-carboxy-1-(1H-imidazol-4-yl)ethyl]-3-thiolactate [cytosol]
   Genes: SIRT2

61. (No2)
   1.6614e-07 prot_Q8N6T7 [extracellular] + pmet_HMR_5340 [cytosol] -> NH4+ [cytosol] + S-[2-carboxy-1-(1H-imidazol-4-yl)ethyl]-3-thiolactate [cytosol]
   Genes: SIRT6

62. (No3)
   1.6614e-07 prot_Q9NUN7 [extracellular] + pmet_HMR_5340 [cytosol] -> NH4+ [cytosol] + S-[2-carboxy-1-(1H-imidazol-4-yl)ethyl]-3-thiolactate [cytosol]
   Genes: ACER3

63. (No4)
   1.6614e-07 prot_Q96EB6 [extracellular] + pmet_HMR_5340 [cytosol] -> NH4+ [cytosol] + S-[2-carboxy-1-(1H-imidazol-4-yl)ethyl]-3-thiolactate [cytosol]
   Genes: SIRT1

64. (No5)
   1.6614e-07 prot_Q9NXA8 [extracellular] + pmet_HMR_5340 [cytosol] -> NH4+ [cytosol] + S-[2-carboxy-1-(1H-imidazol-4-yl)ethyl]-3-thiolactate [cytosol]
   Genes: SIRT5

65. (No6)
   1.6614e-07 prot_Q9Y530 [extracellular] + pmet_HMR_5340 [cytosol] -> NH4+ [cytosol] + S-[2-carboxy-1-(1H-imidazol-4-yl)ethyl]-3-thiolactate [cytosol]
   Genes: OARD1

66. (No7)
   1.6614e-07 prot_Q9BQ69 [extracellular] + pmet_HMR_5340 [cytosol] -> NH4+ [cytosol] + S-[2-carboxy-1-(1H-imidazol-4-yl)ethyl]-3-thiolactate [cytosol]
   Genes: MACROD1

67. (No8)
   1.6614e-07 prot_Q02083 [extracellular] + pmet_HMR_5340 [cytosol] -> NH4+ [cytosol] + S-[2-carboxy-1-(1H-imidazol-4-yl)ethyl]-3-thiolactate [cytosol]
   Genes: NAAA

68. (No9)
   1.6614e-07 prot_Q9NTG7 [extracellular] + pmet_HMR_5340 [cytosol] -> NH4+ [cytosol] + S-[2-carboxy-1-(1H-imidazol-4-yl)ethyl]-3-thiolactate [cytosol]
   Genes: SIRT3

69. (No10)
   1.6614e-07 prot_Q96HA8 [extracellular] + pmet_HMR_5340 [cytosol] -> NH4+ [cytosol] + S-[2-carboxy-1-(1H-imidazol-4-yl)ethyl]-3-thiolactate [cytosol]
   Genes: NTAQ1

70. (No11)
   1.6614e-07 prot_Q96AB6 [extracellular] + pmet_HMR_5340 [cytosol] -> NH4+ [cytosol] + S-[2-carboxy-1-(1H-imidazol-4-yl)ethyl]-3-thiolactate [cytosol]
   Genes: NTAN1

71. (No12)
   1.6614e-07 prot_A1Z1Q3 [extracellular] + pmet_HMR_5340 [cytosol] -> NH4+ [cytosol] + S-[2-carboxy-1-(1H-imidazol-4-yl)ethyl]-3-thiolactate [cytosol]
   Genes: MACROD2

72. (No13)
   1.6614e-07 prot_Q9NRC8 [extracellular] + pmet_HMR_5340 [cytosol] -> NH4+ [cytosol] + S-[2-carboxy-1-(1H-imidazol-4-yl)ethyl]-3-thiolactate [cytosol]
   Genes: SIRT7

73. (No2)
   1.6614e-07 prot_Q8N6T7 [extracellular] + pmet_HMR_5339 [cytosol] -> acetate [cytosol] + S-[2-carboxy-1-(1H-imidazol-4-yl)ethyl]-L-cysteine [cytosol]
   Genes: SIRT6

74. (No3)
   1.6614e-07 prot_Q9NUN7 [extracellular] + pmet_HMR_5339 [cytosol] -> acetate [cytosol] + S-[2-carboxy-1-(1H-imidazol-4-yl)ethyl]-L-cysteine [cytosol]
   Genes: ACER3

75. (No4)
   1.6614e-07 prot_Q96EB6 [extracellular] + pmet_HMR_5339 [cytosol] -> acetate [cytosol] + S-[2-carboxy-1-(1H-imidazol-4-yl)ethyl]-L-cysteine [cytosol]
   Genes: SIRT1

76. (No5)
   1.6614e-07 prot_Q9NXA8 [extracellular] + pmet_HMR_5339 [cytosol] -> acetate [cytosol] + S-[2-carboxy-1-(1H-imidazol-4-yl)ethyl]-L-cysteine [cytosol]
   Genes: SIRT5

77. (No6)
   1.6614e-07 prot_Q9Y530 [extracellular] + pmet_HMR_5339 [cytosol] -> acetate [cytosol] + S-[2-carboxy-1-(1H-imidazol-4-yl)ethyl]-L-cysteine [cytosol]
   Genes: OARD1

78. (No7)
   1.6614e-07 prot_Q9BQ69 [extracellular] + pmet_HMR_5339 [cytosol] -> acetate [cytosol] + S-[2-carboxy-1-(1H-imidazol-4-yl)ethyl]-L-cysteine [cytosol]
   Genes: MACROD1

79. (No8)
   1.6614e-07 prot_Q02083 [extracellular] + pmet_HMR_5339 [cytosol] -> acetate [cytosol] + S-[2-carboxy-1-(1H-imidazol-4-yl)ethyl]-L-cysteine [cytosol]
   Genes: NAAA

80. (No9)
   1.6614e-07 prot_Q9NTG7 [extracellular] + pmet_HMR_5339 [cytosol] -> acetate [cytosol] + S-[2-carboxy-1-(1H-imidazol-4-yl)ethyl]-L-cysteine [cytosol]
   Genes: SIRT3

81. (No10)
   1.6614e-07 prot_Q96HA8 [extracellular] + pmet_HMR_5339 [cytosol] -> acetate [cytosol] + S-[2-carboxy-1-(1H-imidazol-4-yl)ethyl]-L-cysteine [cytosol]
   Genes: NTAQ1

82. (No11)
   1.6614e-07 prot_Q96AB6 [extracellular] + pmet_HMR_5339 [cytosol] -> acetate [cytosol] + S-[2-carboxy-1-(1H-imidazol-4-yl)ethyl]-L-cysteine [cytosol]
   Genes: NTAN1

83. (No12)
   1.6614e-07 prot_A1Z1Q3 [extracellular] + pmet_HMR_5339 [cytosol] -> acetate [cytosol] + S-[2-carboxy-1-(1H-imidazol-4-yl)ethyl]-L-cysteine [cytosol]
   Genes: MACROD2

84. (No13)
   1.6614e-07 prot_Q9NRC8 [extracellular] + pmet_HMR_5339 [cytosol] -> acetate [cytosol] + S-[2-carboxy-1-(1H-imidazol-4-yl)ethyl]-L-cysteine [cytosol]
   Genes: SIRT7

85. (No2)
   pmet_HMR_5338 [cytosol] + 7.215e-06 prot_Q9BW60 [extracellular] -> CoA [cytosol] + H+ [cytosol] + N-acetyl-S-[2-carboxy-1-(1H-imidazol-4-yl)ethyl]-L-cysteine [cytosol]
   Genes: ELOVL1

86. (No3)
   pmet_HMR_5338 [cytosol] + 7.215e-06 prot_Q9H5J4 [extracellular] -> CoA [cytosol] + H+ [cytosol] + N-acetyl-S-[2-carboxy-1-(1H-imidazol-4-yl)ethyl]-L-cysteine [cytosol]
   Genes: ELOVL6

87. (No2)
   pmet_HMR_5336 [cytosol] + 1.6614e-07 prot_Q8N6T7 [extracellular] -> glutamate [cytosol] + glycine [cytosol] + S-[2-carboxy-1-(1H-imidazol-4-yl)ethyl]-L-cysteine [cytosol]
   Genes: SIRT6

88. (No3)
   pmet_HMR_5336 [cytosol] + 1.6614e-07 prot_Q9NUN7 [extracellular] -> glutamate [cytosol] + glycine [cytosol] + S-[2-carboxy-1-(1H-imidazol-4-yl)ethyl]-L-cysteine [cytosol]
   Genes: ACER3

89. (No4)
   pmet_HMR_5336 [cytosol] + 1.6614e-07 prot_Q96EB6 [extracellular] -> glutamate [cytosol] + glycine [cytosol] + S-[2-carboxy-1-(1H-imidazol-4-yl)ethyl]-L-cysteine [cytosol]
   Genes: SIRT1

90. (No5)
   pmet_HMR_5336 [cytosol] + 1.6614e-07 prot_Q9NXA8 [extracellular] -> glutamate [cytosol] + glycine [cytosol] + S-[2-carboxy-1-(1H-imidazol-4-yl)ethyl]-L-cysteine [cytosol]
   Genes: SIRT5

91. (No6)
   pmet_HMR_5336 [cytosol] + 1.6614e-07 prot_Q9Y530 [extracellular] -> glutamate [cytosol] + glycine [cytosol] + S-[2-carboxy-1-(1H-imidazol-4-yl)ethyl]-L-cysteine [cytosol]
   Genes: OARD1

92. (No7)
   pmet_HMR_5336 [cytosol] + 1.6614e-07 prot_Q9BQ69 [extracellular] -> glutamate [cytosol] + glycine [cytosol] + S-[2-carboxy-1-(1H-imidazol-4-yl)ethyl]-L-cysteine [cytosol]
   Genes: MACROD1

93. (No8)
   pmet_HMR_5336 [cytosol] + 1.6614e-07 prot_Q02083 [extracellular] -> glutamate [cytosol] + glycine [cytosol] + S-[2-carboxy-1-(1H-imidazol-4-yl)ethyl]-L-cysteine [cytosol]
   Genes: NAAA

94. (No9)
   pmet_HMR_5336 [cytosol] + 1.6614e-07 prot_Q9NTG7 [extracellular] -> glutamate [cytosol] + glycine [cytosol] + S-[2-carboxy-1-(1H-imidazol-4-yl)ethyl]-L-cysteine [cytosol]
   Genes: SIRT3

95. (No10)
   pmet_HMR_5336 [cytosol] + 1.6614e-07 prot_Q96HA8 [extracellular] -> glutamate [cytosol] + glycine [cytosol] + S-[2-carboxy-1-(1H-imidazol-4-yl)ethyl]-L-cysteine [cytosol]
   Genes: NTAQ1

96. (No11)
   pmet_HMR_5336 [cytosol] + 1.6614e-07 prot_Q96AB6 [extracellular] -> glutamate [cytosol] + glycine [cytosol] + S-[2-carboxy-1-(1H-imidazol-4-yl)ethyl]-L-cysteine [cytosol]
   Genes: NTAN1

97. (No12)
   pmet_HMR_5336 [cytosol] + 1.6614e-07 prot_A1Z1Q3 [extracellular] -> glutamate [cytosol] + glycine [cytosol] + S-[2-carboxy-1-(1H-imidazol-4-yl)ethyl]-L-cysteine [cytosol]
   Genes: MACROD2

98. (No13)
   pmet_HMR_5336 [cytosol] + 1.6614e-07 prot_Q9NRC8 [extracellular] -> glutamate [cytosol] + glycine [cytosol] + S-[2-carboxy-1-(1H-imidazol-4-yl)ethyl]-L-cysteine [cytosol]
   Genes: SIRT7

99. (No2)
   pmet_HMR_5337 [cytosol] + 2.0276e-07 prot_Q4LE39 [extracellular] -> S-[2-carboxy-1-(1H-imidazol-4-yl)ethyl]glutathione [cytosol]
   Genes: ARID4B

100. (No3)
   pmet_HMR_5337 [cytosol] + 2.0276e-07 prot_Q86SQ9 [extracellular] -> S-[2-carboxy-1-(1H-imidazol-4-yl)ethyl]glutathione [cytosol]
   Genes: DHDDS

101. (No4)
   pmet_HMR_5337 [cytosol] + 2.0276e-07 prot_Q9Y5Z9 [extracellular] -> S-[2-carboxy-1-(1H-imidazol-4-yl)ethyl]glutathione [cytosol]
   Genes: UBIAD1

102. (No5)
   pmet_HMR_5337 [cytosol] + 2.0276e-07 prot_Q53H54 [extracellular] -> S-[2-carboxy-1-(1H-imidazol-4-yl)ethyl]glutathione [cytosol]
   Genes: TYW2

103. (arm)
   H2O + imidazole-4-acetaldehyde + NAD+ -> pmet_HMR_8786  (mitochondria)
   Genes: ALDH2 or ALDH1B1

104. (No1)
   7.9365e-05 prot_P05091 [extracellular] + pmet_HMR_8786 [mitochondria] -> 2 H+ [mitochondria] + imidazole-4-acetate [mitochondria] + NADH [mitochondria]
   Genes: ALDH2

105. (No2)
   7.9365e-05 prot_P30837 [extracellular] + pmet_HMR_8786 [mitochondria] -> 2 H+ [mitochondria] + imidazole-4-acetate [mitochondria] + NADH [mitochondria]
   Genes: ALDH1B1